No description (dengxiao01/model_contorl): Reactions with no subsystem
Organism: Rhodopirellula baltica SH 1
83 reactions and 82 genes.

1. mnxr113436, EC 1.1.1.85
   NADH + CO2 + 4-methyl-2-oxopentanoate <-> (2R,3S)-3-isopropylmalate + NAD(+)  (generic compartment 1)
   Genes: leuB;RB12597

2. mnxr113536, EC 4.2.1.33
   (2S)-2-isopropylmalate <-> (2R,3S)-3-isopropylmalate  (generic compartment 1)
   Genes: leuC;RB12656 or leuD;RB12658

3. mnxr168371, EC 2.3.1.286
   N(6)-acetyl-L-lysyl-[protein] + NAD(+) + H2O <-> L-lysyl-[protein] + nicotinamide + 2''-O-acetyl-ADP-D-ribose  (generic compartment 1)
   Genes: cobB;RB8404

4. mnxr169075
   N(6)-succinyl-L-lysyl-[protein] + NAD(+) + H2O <-> L-lysyl-[protein] + 2''-O-succinyl-ADP-D-ribose + nicotinamide  (generic compartment 1)
   Genes: cobB;RB8404

5. mnxr165396, EC 6.1.1.1
   tRNA(Tyr) + ATP + L-tyrosine <-> diphosphate + AMP + L-Tyrosyl-tRNA(Tyr)  (generic compartment 1)
   Genes: tyrS;RB9134

6. mnxr165416, EC 2.7.7.56
   tRNA(n) + a ribonucleoside 5'-diphosphate <-> tRNA(n+1) + phosphate  (generic compartment 1)
   Genes: rph;RB5725

7. mnxr165425, EC 6.1.1.9
   tRNA(Val) + L-valine + ATP <-> diphosphate + AMP + L-Valyl-tRNA(Val)  (generic compartment 1)
   Genes: valS;RB1319

8. mnxr165442, EC 6.1.1.5
   tRNA(Ile) + ATP + L-isoleucine <-> diphosphate + AMP + L-Isoleucyl-tRNA(Ile)  (generic compartment 1)
   Genes: ileS;RB7259

9. mnxr165450, EC 6.1.1.22
   tRNA(Asn) + L-asparagine + ATP <-> diphosphate + AMP + L-Asparaginyl-tRNA(Asn)  (generic compartment 1)
   Genes: asnS;RB13263

10. mnxr165672, EC 6.3.5.6
   L-aspartyl-tRNA(Asn) + L-glutamine + ATP + H2O <-> ADP + L-glutamate + L-Asparaginyl-tRNA(Asn) + phosphate  (generic compartment 1)
   Genes: gatB;RB10852

11. mnxr165884, EC 6.3.5.7
   L-glutamyl-tRNA(Gln) + L-glutamine + ATP + H2O <-> ADP + L-glutamate + L-Glutaminyl-tRNA(Gln) + phosphate  (generic compartment 1)
   Genes: gatA;RB4143 or gatB;RB10852

12. mnxr166281, EC 6.1.1.17
   tRNA(Glu) + ATP + L-glutamate <-> diphosphate + AMP + L-Glutamyl-tRNA(Glu)  (generic compartment 1)
   Genes: gltX;RB7600

13. mnxr165528, EC 1.2.1.70
   tRNA(Glu) + (S)-4-amino-5-oxopentanoate + NADP(+) <-> L-Glutamyl-tRNA(Glu) + NADPH  (generic compartment 1)
   Genes: hemA;RB9848

14. mnxr166071, EC 6.1.1.18
   tRNA(Gln) + L-glutamine + ATP <-> diphosphate + AMP + L-Glutaminyl-tRNA(Gln)  (generic compartment 1)
   Genes: glnS;RB1578

15. mnxr165482, EC 6.1.1.4
   tRNA(Leu) + L-leucine + ATP <-> diphosphate + AMP + L-Leucyl-tRNA(Leu)  (generic compartment 1)
   Genes: leuS;RB8919

16. mnxr165507, EC 2.7.8.7
   holo-[ACP] + adenosine 3',5'-bisphosphate <-> apo-[ACP] + CoA  (generic compartment 1)
   Genes: acpS;RB6435

17. mnxr165509, EC 2.3.1.180
   3-oxobutanoyl-[ACP] + CO2 + CoA <-> acetyl-CoA + carboxyacetyl-[acyl-carrier protein]  (generic compartment 1)
   Genes: fabH;RB6272

18. mnxr170349, EC 2.1.3.15
   N(6)-biotinyl-L-lysyl-[protein] + malonyl-CoA <-> N(6)-carboxybiotinyl-L-lysyl-[protein] + acetyl-CoA  (generic compartment 1)
   Genes: accA;RB8310 or accD;RB12904

19. mnxr165522, EC 6.1.1.11
   tRNA(Ser) + ATP + L-serine <-> L-seryl-tRNA(Ser) + diphosphate + AMP  (generic compartment 1)
   Genes: serS;RB1039

20. mnxr165638, EC 3.1.1.96
   tRNA + a D-alpha-amino acid <-> a D-aminoacyl-tRNA + H2O  (generic compartment 1)
   Genes: dtd;RB8300

21. mnxr165651, EC 1.8.4.11
   [thioredoxin]-dithiol + L-methionyl-(S)-S-oxide-[protein] <-> [thioredoxin]-disulfide + L-methionyl-[protein] + H2O  (generic compartment 1)
   Genes: msrA1;RB11847 or msrA2;RB11878

22. mnxr166062, EC 1.8.4.11, 1.8.4.13
   [thioredoxin]-dithiol + L-methionine (S)-S-oxide <-> [thioredoxin]-disulfide + L-methionine + H2O  (generic compartment 1)
   Genes: msrA1;RB11847 or msrA2;RB11878

23. mnxr166263, EC 1.17.4.1
   [thioredoxin]-dithiol + a ribonucleoside 5'-diphosphate <-> [thioredoxin]-disulfide + a 2'-deoxyribonucleoside 5'-diphosphate + H2O  (generic compartment 1)
   Genes: nrdJ;RB12762

24. mnxr168549, EC 2.7.4.6
   ATP + a 2'-deoxyribonucleoside 5'-diphosphate <-> ADP + a 2'-deoxyribonucleoside 5'-triphosphate  (generic compartment 1)
   Genes: ndk;RB11832

25. mnxr166212, EC 2.7.7.31, 2.7.7.49, 2.7.7.7
   DNA(n) + a 2'-deoxyribonucleoside 5'-triphosphate <-> DNA(n+1) + diphosphate  (generic compartment 1)
   Genes: dnaE2;RB1262 or dinB;RB4224

26. mnxr165600, EC 6.1.1.10
   tRNA(Met) + ATP + L-methionine <-> diphosphate + AMP + L-Methionyl-tRNA (Met)  (generic compartment 1)
   Genes: metG;RB5543

27. mnxr165815, EC 2.8.1.8
   2 oxidized [2Fe-2S]-[ferredoxin] + [[Fe-S] cluster scaffold protein carrying a second [4Fe-4S](2+) cluster] + N(6)-octanoyl-L-lysyl-[protein] + 2 (S)-S-adenosyl-L-methionine <-> 2 reduced [2Fe-2S]-[ferredoxin] + (R)-N(6)-dihydrolipoyl-L-lysyl-[protein] + [[Fe-S] cluster scaffold protein] + 2 5'-deoxyadenosine + 2 hydrogen sulfide + 4 Fe(3+) + 2 L-methionine  (generic compartment 1)
   Genes: lipA;RB4868

28. mnxr166186, EC 2.8.1.6
   (4R,5S)-dethiobiotin + 2 reduced [2Fe-2S]-[ferredoxin] + [sulfur carrier]-SH + 2 (S)-S-adenosyl-L-methionine <-> 2 oxidized [2Fe-2S]-[ferredoxin] + [sulfur carrier]-H + 2 5'-deoxyadenosine + biotin + 2 L-methionine  (generic compartment 1)
   Genes: bioB;RB10275

29. mnxr166356, EC 1.17.7.4
   2 oxidized [2Fe-2S]-[ferredoxin] + isopentenyl diphosphate + H2O <-> 2 reduced [2Fe-2S]-[ferredoxin] + (2E)-4-hydroxy-3-methylbut-2-enyl diphosphate  (generic compartment 1)
   Genes: ispH;lytB;RB9288

30. mnxr166373, EC 1.17.7.4
   2 oxidized [2Fe-2S]-[ferredoxin] + dimethylallyl diphosphate + H2O <-> 2 reduced [2Fe-2S]-[ferredoxin] + (2E)-4-hydroxy-3-methylbut-2-enyl diphosphate  (generic compartment 1)
   Genes: ispH;lytB;RB9288

31. mnxr168241, EC 2.1.1.192
   2 oxidized [2Fe-2S]-[ferredoxin] + 2-methyladenosine(2503) in 23S rRNA + S-adenosyl-L-homocysteine + 5'-deoxyadenosine + L-methionine <-> 2 reduced [2Fe-2S]-[ferredoxin] + adenosine(2503) in 23S rRNA + 2 (S)-S-adenosyl-L-methionine  (generic compartment 1)
   Genes: rlmN;RB12963

32. mnxr168323, EC 2.1.1.192
   2 oxidized [2Fe-2S]-[ferredoxin] + 2-methyladenosine(37) in tRNA + S-adenosyl-L-homocysteine + 5'-deoxyadenosine + L-methionine <-> 2 reduced [2Fe-2S]-[ferredoxin] + adenosine(37) in tRNA + 2 (S)-S-adenosyl-L-methionine  (generic compartment 1)
   Genes: rlmN;RB12963

33. mnxr166489, EC 2.5.1.75
   adenosine(37) in tRNA + dimethylallyl diphosphate <-> N(6)-dimethylallyladenosine(37) in tRNA + diphosphate  (generic compartment 1)
   Genes: miaA;RB1507

34. mnxr167258, EC 2.8.4.3
   N(6)-dimethylallyladenosine(37) in tRNA + [sulfur carrier]-SH + 2 (S)-S-adenosyl-L-methionine + AH2 <-> 2-methylsulfanyl-N(6)-dimethylallyladenosine(37) in tRNA + [sulfur carrier]-H + S-adenosyl-L-homocysteine + 5'-deoxyadenosine + A + L-methionine  (generic compartment 1)
   Genes: miaB;RB9401

35. mnxr167263, EC 2.8.4.4
   3-methylsulfanyl-L-aspartate(89)-[ribosomal protein uS12]-hydrogen + [sulfur carrier]-H + S-adenosyl-L-homocysteine + 5'-deoxyadenosine + A + L-methionine <-> L-aspartate(89)-[ribosomal protein uS12]-hydrogen + [sulfur carrier]-SH + 2 (S)-S-adenosyl-L-methionine + AH2  (generic compartment 1)
   Genes: rimO;RB10880

36. mnxr166032, EC 2.1.1.182
   adenosine(1518)/adenosine(1519) in 16S rRNA + 4 (S)-S-adenosyl-L-methionine <-> N(6)-dimethyladenosine(1518)/N(6)-dimethyladenosine(1519) in 16S rRNA + 4 S-adenosyl-L-homocysteine  (generic compartment 1)
   Genes: rsmA;ksgA;RB12377

37. mnxr167225, EC 2.1.1.228
   guanosine(37) in tRNA + (S)-S-adenosyl-L-methionine <-> N(1)-methylguanosine(37) in tRNA + S-adenosyl-L-homocysteine  (generic compartment 1)
   Genes: trmD;RB12823

38. mnxr168197, EC 2.1.1.163
   a menaquinol + S-adenosyl-L-homocysteine <-> a 2-demethylmenaquinol + (S)-S-adenosyl-L-methionine  (generic compartment 1)
   Genes: menG;RB2752

39. mnxr168206, EC 2.1.1.33
   N(7)-methylguanosine(46) in tRNA + S-adenosyl-L-homocysteine <-> guanosine(46) in tRNA + (S)-S-adenosyl-L-methionine  (generic compartment 1)
   Genes: trmB;RB7807

40. mnxr168236, EC 2.1.1.297
   L-glutaminyl-[peptide chain release factor] + (S)-S-adenosyl-L-methionine <-> N(5)-methyl-L-glutaminyl-[peptide chain release factor] + S-adenosyl-L-homocysteine  (generic compartment 1)
   Genes: prmC;hemK;RB9306

41. mnxr168244, EC 2.1.1.199
   cytidine(1402) in 16S rRNA + (S)-S-adenosyl-L-methionine <-> N(4)-methylcytidine(1402) in 16S rRNA + S-adenosyl-L-homocysteine  (generic compartment 1)
   Genes: rsmH;mraW;RB8268

42. mnxr169382, EC 4.1.99.22
   (8S)-3',8-cyclo-7,8-dihydroguanosine 5'-triphosphate + 5'-deoxyadenosine + A + L-methionine <-> (S)-S-adenosyl-L-methionine + GTP + AH2  (generic compartment 1)
   Genes: moaA;RB4069

43. mnxr168982, EC 2.8.1.13
   L-cysteinyl-[protein] + 2-thiouridine(34) in tRNA + diphosphate + A + AMP <-> S-sulfanyl-L-cysteinyl-[protein] + uridine(34) in tRNA + AH2 + ATP  (generic compartment 1)
   Genes: mnmA;trmU;RB6554

44. mnxr189470, EC 1.11.1.21
   AH2 + H2O2 <-> A + 2 H2O  (generic compartment 1)
   Genes: katG;RB3010

45. mnxr167256, EC 2.3.1.234
   adenosine(37) in tRNA + L-threonylcarbamoyladenylate <-> N(6)-L-threonylcarbamoyladenosine(37) in tRNA + AMP  (generic compartment 1)
   Genes: tsaD;gcp;RB9084

46. mnxr168366, EC 1.17.7.3
   reduced + 2-C-methyl-D-erythritol 2,4-cyclic diphosphate <-> oxidized + (2E)-4-hydroxy-3-methylbut-2-enyl diphosphate + H2O  (generic compartment 1)
   Genes: ispG;gcpE;RB2118

47. mnxr165659, EC 6.1.1.15
   tRNA(Pro) + L-proline + ATP <-> diphosphate + AMP + L-Prolyl-tRNA(Pro)  (generic compartment 1)
   Genes: proS;RB5178

48. mnxr165870, EC 6.1.1.21
   tRNA(His) + L-histidine + ATP <-> diphosphate + AMP + L-Histidyl-tRNA(His)  (generic compartment 1)
   Genes: hisS;RB251

49. mnxr165903, EC 6.1.1.16
   tRNA(Cys) + ATP + L-cysteine <-> diphosphate + AMP + L-Cysteinyl-tRNA(Cys)  (generic compartment 1)
   Genes: cysS;RB4675

50. mnxr165929, EC 2.7.4.6
   ATP + a ribonucleoside 5'-diphosphate <-> ADP + a ribonucleoside 5'-triphosphate  (generic compartment 1)
   Genes: ndk;RB11832

51. mnxr166137, EC 2.7.7.48, 2.7.7.6
   RNA(n) + a ribonucleoside 5'-triphosphate <-> RNA(n+1) + diphosphate  (generic compartment 1)
   Genes: rpoA;RB12626 or rpoB;RB5414 or rpoC;RB5416 or rpoZ;RB7088

52. mnxr166188, EC 2.7.7.8
   RNA(n) + a ribonucleoside 5'-diphosphate <-> RNA(n+1) + phosphate  (generic compartment 1)
   Genes: pnp;RB5804

53. mnxr165934, EC 2.4.1.21
   [(1->4)-alpha-D-glucosyl](n) + ADP-alpha-D-glucose <-> [(1->4)-alpha-D-glucosyl](n+1) + ADP  (generic compartment 1)
   Genes: glgA;RB6654

54. mnxr165943, EC 6.1.1.23
   tRNA(Asx) + L-aspartate + ATP <-> L-aspartyl-tRNA(Asx) + diphosphate + AMP  (generic compartment 1)
   Genes: aspS;RB8253

55. mnxr166021, EC 6.1.1.20
   tRNA(Phe) + ATP + L-phenylalanine <-> diphosphate + AMP + L-Phenylalanyl-tRNA(Phe)  (generic compartment 1)
   Genes: pheS;RB7114 or pheT;RB7112

56. mnxr166030, EC 2.7.4.1
   [phosphate](n+1) + ADP <-> [phosphate](n) + ATP  (generic compartment 1)
   Genes: ppk;RB9470

57. mnxr166047, EC 2.4.2.1
   alpha-D-ribose 1-phosphate + a purine nucleobase <-> a purine D-ribonucleoside + phosphate  (generic compartment 1)
   Genes: ppnP;RB4629

58. mnxr166084, EC 6.1.1.19
   tRNA(Arg) + ATP + L-arginine <-> diphosphate + AMP + L-Arginyl-tRNA(Arg)  (generic compartment 1)
   Genes: argS;RB5747

59. mnxr166110, EC 4.1.1.65
   a 1,2-diacyl-sn-glycero-3-phospho-L-serine <-> a 1,2-diacyl-sn-glycero-3-phosphoethanolamine + CO2  (generic compartment 1)
   Genes: psd;RB3822

60. mnxr166205, EC 5.4.99.12
   uridine(38/39/40) in tRNA <-> pseudouridine(38/39/40) in tRNA  (generic compartment 1)
   Genes: truA;RB2676

61. mnxr166276, EC 2.7.7.38
   CTP + 3-deoxy-alpha-D-manno-oct-2-ulosonate <-> CMP-3-deoxy-beta-D-manno-octulosonate + diphosphate  (generic compartment 1)
   Genes: kdsB;RB12690

62. mnxr166322, EC 6.1.1.2
   tRNA(Trp) + ATP + L-tryptophan <-> diphosphate + AMP + L-Tryptophanyl-tRNA(Trp)  (generic compartment 1)
   Genes: trpS;RB6436

63. mnxr166324, EC 2.4.2.29
   guanosine(34) in tRNA + 7-aminomethyl-7-carbaguanine <-> 7-aminomethyl-7-carbaguanosine(34) in tRNA + guanine  (generic compartment 1)
   Genes: tgt;RB1970

64. mnxr166347, EC 2.1.2.9
   N-formyl-L-methionyl-tRNA(fMet) + (6S)-5,6,7,8-tetrahydrofolate <-> L-methionyl-tRNA(fMet) + (6S)-10-formyltetrahydrofolate  (generic compartment 1)
   Genes: fmt;RB12854

65. mnxr166349, EC 3.5.1.88
   N-terminal N-formyl-L-methionyl-[peptide] + H2O <-> N-terminal L-methionyl-[peptide] + formate  (generic compartment 1)
   Genes: def;RB12856

66. mnxr166363, EC 6.1.1.3
   tRNA(Thr) + L-threonine + ATP <-> diphosphate + AMP + L-Threonyl-tRNA(Thr)  (generic compartment 1)
   Genes: thrS;RB12129

67. mnxr166461, EC 2.5.1.78
   6,7-dimethyl-8-(1-D-ribityl)lumazine + H(+) + phosphate + 2 H2O <-> (2S)-2-hydroxy-3-oxobutyl phosphate + 5-amino-6-(D-ribitylamino)uracil  (generic compartment 1)
   Genes: ribH;RB4995

68. mnxr166478, EC 2.8.1.10
   [sulfur-carrier protein ThiS]-C-terminal Gly-NH-CH2-C(O)SH + 2-iminoacetate + 1-deoxy-D-xylulose 5-phosphate <-> [sulfur-carrier protein ThiS]-C-terminal Gly-Gly + 2-[(2R,5Z)-2-carboxy-4-methylthiazol-5(2H)-ylidene]ethyl phosphate + 2 H2O  (generic compartment 1)
   Genes: thiG;RB4651

69. mnxr168179, EC 5.4.99.25
   uridine(55) in tRNA <-> pseudouridine(55) in tRNA  (generic compartment 1)
   Genes: truB;RB6411

70. mnxr168189, EC 6.1.1.11
   tRNA(Sec) + ATP + L-serine <-> L-seryl-tRNA(Sec) + diphosphate + AMP  (generic compartment 1)
   Genes: serS;RB1039

71. mnxr168393, EC 6.3.4.19
   cytidine(34) in tRNA(Ile2) + L-lysine + ATP <-> lysidine(34) in tRNA(Ile2) + diphosphate + AMP  (generic compartment 1)
   Genes: tilS;RB7629

72. mnxr169169, EC 2.3.1.269
   N-terminal S-1,2-diacyl-sn-glyceryl-L-cysteinyl-[lipoprotein] + a glycerophospholipid <-> N-acyl-S-1,2-diacyl-sn-glyceryl-L-cysteinyl-[lipoprotein] + a 2-acyl-sn-glycero-3-phospholipid  (generic compartment 1)
   Genes: lnt;RB5177

73. mnxr170128, EC 3.1.1.96
   glycyl-tRNA(Ala) + H2O <-> tRNA(Ala) + glycine  (generic compartment 1)
   Genes: dtd;RB8300

74. mnxr165537, EC 6.1.1.7
   tRNA(Ala) + L-alanine + ATP <-> diphosphate + AMP + L-Alanyl-tRNA(Ala)  (generic compartment 1)
   Genes: alaS;RB8543

75. mnxr165773, EC 6.1.1.14
   tRNA(Gly) + glycine + ATP <-> diphosphate + AMP + Glycyl-tRNA(Gly)  (generic compartment 1)
   Genes: glyQS;RB10547

76. mnxr166338, EC 1.4.4.2
   N(6)-lipoyl-L-lysyl-[glycine-cleavage complex H protein] + glycine <-> (R)-N(6)-(S(8)-aminomethyldihydrolipoyl)-L-lysyl-[glycine-cleavage complex H protein] + CO2  (generic compartment 1)
   Genes: gcvPB;RB7584

77. mnxr170150
   holo-[ACP] + a UDP-2-N,3-O-bis[(3R)-3-hydroxyacyl]-alpha-D-glucosamine <-> a (3R)-hydroxyacyl-[ACP] + a UDP-3-O-[(3R)-3-hydroxyacyl]-alpha-D-glucosamine  (generic compartment 1)
   Genes: lpxD;RB10539

78. mnxr170254, EC 2.7.7.n1
   L-tyrosyl-[protein] + ATP <-> O-(5'-adenylyl)-L-tyrosyl-[protein] + diphosphate  (generic compartment 1)
   Genes: selO;RB9953

79. mnxr170255, EC 2.7.7.n1
   L-threonyl-[protein] + ATP <-> 3-O-(5'-adenylyl)-L-threonyl-[protein] + diphosphate  (generic compartment 1)
   Genes: selO;RB9953

80. mnxr170284, EC 3.1.1.29
   tRNA + an N-acyl-L-amino acid <-> N-acyl-L-alpha-aminoacyl-tRNA + H2O  (generic compartment 1)
   Genes: pth;RB9922

81. mnxr170772, EC 2.5.1.145
   L-cysteinyl-[prolipoprotein] + 1,2-diacyl-sn-glycero-3-phospho-(1'-sn-glycerol) <-> S-1,2-diacyl-sn-glyceryl-L-cysteinyl-[prolipoprotein] + sn-glycerol 1-phosphate  (generic compartment 1)
   Genes: lgt;RB8861

82. mnxr171047
   3-O-(5'-adenylyl)-L-seryl-[protein] + diphosphate <-> L-seryl-[protein] + ATP  (generic compartment 1)
   Genes: selO;RB9953

83. reac80699395
   [protein]-peptidylproline (omega=0) <-> [protein]-peptidylproline (omega=180)  (generic compartment 1)
   Genes: tig;RB5681